One subsystem of E. coli iJR904 (bioasp/meneco-pp), a genome-scale metabolic model of an organism or community that the file does not name: 232 reactions.
The model file names no subsystems; reactions are grouped by the subsystem or pathway that their identifiers have in BiGG, VMH, KEGG or MetaCyc, so a group may be only a fragment of its pathway.

1. (R)-Propane-1,2-diol transport via diffusion (extracellular to periplasm)
   (R)-Propane-1,2-diol [extraorganism] ⇌ (R)-Propane-1,2-diol [periplasm]

2. (S)-Propane-1,2-diol transport via diffusion (extracellular to periplasm)
   (S)-Propane-1,2-diol [extraorganism] ⇌ (S)-Propane-1,2-diol [periplasm]

3. 23cAMP transport via diffusion (extracellular to periplasm)
   2',3'-Cyclic AMP [extraorganism] ⇌ 2',3'-Cyclic AMP [periplasm]

4. 23cCMP transport via diffusion (extracellular to periplasm)
   2',3'-Cyclic CMP [extraorganism] ⇌ 2',3'-Cyclic CMP [periplasm]

5. 23cGMP transport via diffusion (extracellular to periplasm)
   2',3'-Cyclic GMP [extraorganism] ⇌ 2',3'-Cyclic GMP [periplasm]

6. 23cUMP transport via diffusion (extracellular to periplasm)
   2',3'-Cyclic UMP [extraorganism] ⇌ 2',3'-Cyclic UMP [periplasm]

7. 2,3-diaminopropionate transport via diffusion
   2,3-diaminopropionate [extraorganism] ⇌ 2,3-diaminopropionate [periplasm]

8. Meso-2,6-Diaminoheptanedioate transport via diffusion (extracellular to periplasm)
   Meso-2,6-Diaminoheptanedioate [extraorganism] ⇌ Meso-2,6-Diaminoheptanedioate [periplasm]

9. Dihydroxyphenylacetaldehyde transport via diffusion (extracellular to periplasm)
   3,4-Dihydroxyphenylacetaldehyde [extraorganism] ⇌ 3,4-Dihydroxyphenylacetaldehyde [periplasm]

10. 3AMP transport via diffusion (extracellular to periplasm)
   3 AMP C10H12N5O7P [extraorganism] ⇌ 3 AMP C10H12N5O7P [periplasm]

11. 3CMP transport via diffusion (extracellular to periplasm)
   3 CMP C9H12N3O8P [extraorganism] ⇌ 3 CMP C9H12N3O8P [periplasm]

12. 3GMP transport via diffusion (extracellular to periplasm)
   Guanosine 3 phosphate C10H12N5O8P [extraorganism] ⇌ Guanosine 3 phosphate C10H12N5O8P [periplasm]

13. LalaDgluMdap (tripeptide) transport via diffusion (extracellular to periplasm)
   L-alanine-D-glutamate-meso-2,6-diaminoheptanedioate [extraorganism] ⇌ L-alanine-D-glutamate-meso-2,6-diaminoheptanedioate [periplasm]

14. 3UMP transport via diffusion (extracellular to periplasm)
   3 UMP C9H11N2O9P [extraorganism] ⇌ 3 UMP C9H11N2O9P [periplasm]

15. 4-hydroxyphenylacetaldehyde transport via diffusion (extracellular to periplasm)
   4-Hydroxyphenylacetaldehyde [extraorganism] ⇌ 4-Hydroxyphenylacetaldehyde [periplasm]

16. LalaDgluMdapDala (pentapeptide) transport via diffusion (extracellular to periplasm)
   L-alanine-D-glutamate-meso-2,6-diaminoheptanedioate-D-alanine [extraorganism] ⇌ L-alanine-D-glutamate-meso-2,6-diaminoheptanedioate-D-alanine [periplasm]

17. 5-Dehydro-D-gluconate transport via diffusion (extracellular to periplasm)
   5-Dehydro-D-gluconate [extraorganism] ⇌ 5-Dehydro-D-gluconate [periplasm]

18. 4-aminobutyrate transport via diffusion (extracellular to periplasm)
   4-Aminobutanoate [extraorganism] ⇌ 4-Aminobutanoate [periplasm]

19. Acetoacetate transport via diffusion (extracellular to periplasm)
   Acetoacetate [extraorganism] ⇌ Acetoacetate [periplasm]

20. Acetaldehyde transport via diffusion (extracellular to periplasm)
   Acetaldehyde [extraorganism] ⇌ Acetaldehyde [periplasm]

21. N-acetyl-D-galactosamine 1-phosphate transport via diffusion (extracellular to periplasm)
   N-Acetyl-D-galactosamine 1-phosphate [extraorganism] ⇌ N-Acetyl-D-galactosamine 1-phosphate [periplasm]

22. N-acetyl-D-galactosamine transport via diffusion (extracellular to periplasm)
   N-Acetyl-D-galactosamine [extraorganism] ⇌ N-Acetyl-D-galactosamine [periplasm]

23. N-acetyl-D-glucosamine 1-phosphate transport via diffusion (extracellular to periplasm)
   N-Acetyl-D-glucosamine 1-phosphate [extraorganism] ⇌ N-Acetyl-D-glucosamine 1-phosphate [periplasm]

24. N-Acetyl-D-glucosamine transport via diffusion (extracellular to periplasm)
   N-Acetyl-D-glucosamine [extraorganism] ⇌ N-Acetyl-D-glucosamine [periplasm]

25. N-acetyl-D-mannosamine transport via diffusion (extracellular to periplasm)
   N-Acetyl-D-mannosamine [extraorganism] ⇌ N-Acetyl-D-mannosamine [periplasm]

26. N-acetylmuramate transport via diffusion (extracellular to periplasm)
   N-Acetylmuramate [extraorganism] → N-Acetylmuramate [periplasm]

27. O-Acetyl-L-serine transport via diffusion (extracellular to periplasm)
   O-Acetyl-L-serine [extraorganism] ⇌ O-Acetyl-L-serine [periplasm]

28. Acetate transport via diffusion (extracellular to periplasm)
   Acetate [extraorganism] ⇌ Acetate [periplasm]

29. Adenine transport via diffusion (extracellular to periplasm)
   Adenine [extraorganism] ⇌ Adenine [periplasm]

30. Agmatine transport via diffusion (extracellular to periplasm)
   Agmatine [extraorganism] ⇌ Agmatine [periplasm]

31. Alpha-ketoglutarate transport via diffusion (extracellular to periplasm)
   2-Oxoglutarate [extraorganism] ⇌ 2-Oxoglutarate [periplasm]

32. D-alanyl-D-alanine (DalaDala) transport via diffusion (extracellular to periplasm)
   D-Alanyl-D-alanine [extraorganism] ⇌ D-Alanyl-D-alanine [periplasm]

33. L-alanine transport via diffusion (extracellular to periplasm)
   ala-L [extraorganism] ⇌ ala-L [periplasm]

34. Allantoin transport via diffusion (extracellular to periplasm)
   Allantoin [extraorganism] ⇌ Allantoin [periplasm]

35. Allose transport via diffusion (extracellular to periplasm)
   all-D [extraorganism] ⇌ all-D [periplasm]

36. AMP transport via diffusion (extracellular to periplasm)
   AMP C10H12N5O7P [extraorganism] ⇌ AMP C10H12N5O7P [periplasm]

37. GlcNAc-anhMurNAc transport via diffusion (extracellular to periplasm)
   N-Acetyl-D-glucosamine(anhydrous)N-Acetylmuramic acid [extraorganism] ⇌ N-Acetyl-D-glucosamine(anhydrous)N-Acetylmuramic acid [periplasm]

38. L-arabinose transport via diffusion (extracellular to periplasm)
   arab-L [extraorganism] ⇌ arab-L [periplasm]

39. L-arginine transport via diffusion (extracellular to periplasm)
   arg-L [extraorganism] ⇌ arg-L [periplasm]

40. L-ascorbate transport via diffusion (extracellular to periplasm)
   ascb-L [extraorganism] ⇌ ascb-L [periplasm]

41. L-asparagine transport via diffusion (extracellular to periplasm)
   asn-L [extraorganism] ⇌ asn-L [periplasm]

42. Arsenite transport via diffusion (extracellular to periplasm)
   Arsenite [extraorganism] ⇌ Arsenite [periplasm]

43. L-aspartate transport via diffusion (extracellular to periplasm)
   asp-L [extraorganism] ⇌ asp-L [periplasm]

44. Beta-alanine transport via diffusion (extracellular to periplasm)
   ala-B [extraorganism] ⇌ ala-B [periplasm]

45. Butanesulfonate transport via diffusion (extracellular to periplasm)
   Butanesulfonate [extraorganism] ⇌ Butanesulfonate [periplasm]

46. Butyrate transport via diffusion (extracellular to periplasm)
   Butyrate (n-C4:0) [extraorganism] ⇌ Butyrate (n-C4:0) [periplasm]

47. Calcium (Ca+2) transport via diffusion (extracellular to periplasm), EC 3.6.3.8
   Calcium [extraorganism] ⇌ Calcium [periplasm]

48. Cadmium (Cd+2) transport via diffusion (extracellular to periplasm)
   Cadmium [extraorganism] ⇌ Cadmium [periplasm]

49. L-Cysteinylglycine transport via diffusion (extracellular to periplasm)
   Cys Gly C5H10N2O3S [extraorganism] ⇌ Cys Gly C5H10N2O3S [periplasm]

50. Choline transport via diffusion (extracellular to periplasm)
   Choline C5H14NO [extraorganism] ⇌ Choline C5H14NO [periplasm]

51. Citrate transport via diffusion (extracellular to periplasm)
   Citrate [extraorganism] ⇌ Citrate [periplasm]

52. Chloride (Cl-1) transport via diffusion (extracellular to periplasm)
   Chloride [extraorganism] ⇌ Chloride [periplasm]

53. CMP transport via diffusion (extracellular to periplasm)
   CMP C9H12N3O8P [extraorganism] ⇌ CMP C9H12N3O8P [periplasm]

54. CO2 transport via diffusion (extracellular to periplasm)
   CO2 [extraorganism] ⇌ CO2 [periplasm]

55. Cobalt (Co+2) transport via diffusion (extracellular to periplasm)
   Co2+ [extraorganism] ⇌ Co2+ [periplasm]

56. Cytosine transport via diffusion (extracellular to periplasm)
   Cytosine [extraorganism] ⇌ Cytosine [periplasm]

57. Copper (Cu+2) transport via diffusion (extracellular to periplasm)
   Copper [extraorganism] ⇌ Copper [periplasm]

58. Copper (Cu+1) transport via diffusion (extracellular to periplasm)
   Cu+ [extraorganism] ⇌ Cu+ [periplasm]

59. Cyanide transport via diffusion (extracellular to periplasm)
   Hydrogen cyanide [extraorganism] ⇌ Hydrogen cyanide [periplasm]

60. Cyanate transport via diffusion (extracellular to periplasm)
   Cyanate [extraorganism] ⇌ Cyanate [periplasm]

61. D-cysteine transport via diffusion (extracellular to periplasm)
   cys-D [extraorganism] ⇌ cys-D [periplasm]

62. L-cysteine transport via diffusion (extracellular to periplasm)
   cys-L [extraorganism] ⇌ cys-L [periplasm]

63. Cytidine transport via diffusion (extracellular to periplasm)
   Cytidine [extraorganism] ⇌ Cytidine [periplasm]

64. D-Alanine transport via diffusion (extracellular to periplasm)
   ala-D [extraorganism] ⇌ ala-D [periplasm]

65. DAMP transport via diffusion (extracellular to periplasm)
   DAMP C10H12N5O6P [extraorganism] ⇌ DAMP C10H12N5O6P [periplasm]

66. 1,5-Diaminopentane transport via diffusion (extracellular to periplasm)
   1,5-Diaminopentane [extraorganism] ⇌ 1,5-Diaminopentane [periplasm]

67. Decanoate transport via diffusion (extracellular to periplasm)
   Decanoate (n-C10:0) [extraorganism] ⇌ Decanoate (n-C10:0) [periplasm]

68. DCMP transport via diffusion (extracellular to periplasm)
   DCMP C9H12N3O7P [extraorganism] ⇌ DCMP C9H12N3O7P [periplasm]

69. 2-dehydro-3-deoxy-D-gluconate transport via diffusion (extracellular to periplasm)
   2-Dehydro-3-deoxy-D-gluconate [extraorganism] ⇌ 2-Dehydro-3-deoxy-D-gluconate [periplasm]

70. DGMP transport via diffusion (extracellular to periplasm)
   DGMP C10H12N5O7P [extraorganism] ⇌ DGMP C10H12N5O7P [periplasm]

71. Deoxyguanosine transport via diffusion (extracellular to periplasm)
   Deoxyguanosine [extraorganism] ⇌ Deoxyguanosine [periplasm]

72. Dihydroxyacetone transport via diffusion (extracellular to periplasm)
   Dihydroxyacetone [extraorganism] ⇌ Dihydroxyacetone [periplasm]

73. DIMP transport via diffusion (extracellular to periplasm)
   DIMP C10H12N4O7P [extraorganism] ⇌ DIMP C10H12N4O7P [periplasm]

74. Deoxyinosine transport via diffusion (extracellular to periplasm)
   Deoxyinosine [extraorganism] ⇌ Deoxyinosine [periplasm]

75. Dimethyl sulfoxide transport via diffusion (extracellular to periplasm)
   Dimethyl sulfoxide [extraorganism] ⇌ Dimethyl sulfoxide [periplasm]

76. Dimethyl sulfide transport via diffusion (extracellular to periplasm)
   Dimethyl sulfide [extraorganism] ⇌ Dimethyl sulfide [periplasm]

77. Dopamine transport via diffusion (extracellular to periplasm)
   Dopamine [extraorganism] ⇌ Dopamine [periplasm]

78. D-serine transport via diffusion (extracellular to periplasm)
   ser-D [extraorganism] ⇌ ser-D [periplasm]

79. DTMP transport via diffusion (extracellular to periplasm)
   DTMP C10H13N2O8P [extraorganism] ⇌ DTMP C10H13N2O8P [periplasm]

80. DUMP transport via diffusion (extracellular to periplasm)
   DUMP C9H11N2O8P [extraorganism] ⇌ DUMP C9H11N2O8P [periplasm]

81. D-lactate transport via diffusion (extracellular to periplasm)
   lac-D [extraorganism] ⇌ lac-D [periplasm]

82. Ethanolamine transport via diffusion (extracellular)
   Ethanolamine [extraorganism] ⇌ Ethanolamine [periplasm]

83. Ethanol transport via diffusion (extracellular to periplasm)
   Ethanol [extraorganism] ⇌ Ethanol [periplasm]

84. Fructose 6-phosphate transport via diffusion (extracellular to periplasm)
   D-Fructose 6-phosphate [extraorganism] ⇌ D-Fructose 6-phosphate [periplasm]

85. Formaldehyde transport via diffusion (extracellular to periplasm)
   Formaldehyde [extraorganism] ⇌ Formaldehyde [periplasm]

86. Iron (II) transport via diffusion (extracellular to periplasm)
   Fe2+ [extraorganism] ⇌ Fe2+ [periplasm]

87. Iron (III) transport via diffusion (extracellular to periplasm)
   Iron (Fe3+) [extraorganism] ⇌ Iron (Fe3+) [periplasm]

88. Formate transport via diffusion (extracellular to periplasm)
   Formate [extraorganism] ⇌ Formate [periplasm]

89. Fructoselysine transporter via diffusion (extracellular)
   Fructoselysine [extraorganism] ⇌ Fructoselysine [periplasm]

90. D-fructuronate transport via diffusion (extracellular)
   D-Fructuronate [extraorganism] ⇌ D-Fructuronate [periplasm]

91. D-fructose transport via diffusion (extracellular to periplasm)
   D-Fructose [extraorganism] ⇌ D-Fructose [periplasm]

92. L-fucose transport via diffusion (extracellular to periplasm)
   fuc-L [extraorganism] ⇌ fuc-L [periplasm]

93. Fumarate transport via diffusion (extracellular to periplasm)
   Fumarate [extraorganism] ⇌ Fumarate [periplasm]

94. D-glucose 1-phosphate transport via diffusion
   D-Glucose 1-phosphate [extraorganism] ⇌ D-Glucose 1-phosphate [periplasm]

95. Glycero-3-phosphocholine transport via diffusion (extracellular to periplasm)
   Sn-Glycero-3-phosphocholine [extraorganism] ⇌ Sn-Glycero-3-phosphocholine [periplasm]

96. Glycero-3-phospho-1-inositol transport via diffusion (extracellular to periplasm)
   Sn-Glycero-3-phospho-1-inositol [extraorganism] ⇌ Sn-Glycero-3-phospho-1-inositol [periplasm]

97. Glycerophosphserine transport via diffusion (extracellular to periplasm)
   Glycerophosphoserine [extraorganism] ⇌ Glycerophosphoserine [periplasm]

98. Glucose 6-phosphate transport via diffusion (extracellular to periplasm)
   D-Glucose 6-phosphate [extraorganism] ⇌ D-Glucose 6-phosphate [periplasm]

99. D-galactose 1-phosphate transport via diffusion (extracellular to periplasm)
   Alpha-D-Galactose 1-phosphate [extraorganism] ⇌ Alpha-D-Galactose 1-phosphate [periplasm]

100. Beta D-galactose transport via diffusion (extracellular to periplasm)
   gal-bD [extraorganism] ⇌ gal-bD [periplasm]

101. L-galactonate transport via diffusion (extracellular to periplasm)
   galctn-L [extraorganism] ⇌ galctn-L [periplasm]

102. D-galactonate transport via diffusion (extracellular to periplasm)
   galctn-D [extraorganism] ⇌ galctn-D [periplasm]

103. Galactitol transport via diffusion (extracellular to periplasm)
   Galactitol [extraorganism] ⇌ Galactitol [periplasm]

104. D-galacturonate transport via diffusion (extracellular to periplasm)
   D-Galacturonate [extraorganism] ⇌ D-Galacturonate [periplasm]

105. D-galactose transport via diffusion (extracellular to periplasm)
   D-Galactose [extraorganism] ⇌ D-Galactose [periplasm]

106. D-glucosamine 6-phosphate transport via diffusion (extracellular to periplasm)
   D-Glucosamine 6-phosphate [extraorganism] ⇌ D-Glucosamine 6-phosphate [periplasm]

107. D-glucosamine transport via diffusion (extracellular to periplasm)
   D-Glucosamine [extraorganism] ⇌ D-Glucosamine [periplasm]

108. Gamma-butyrobetaine transport via diffusion (extracellular to periplasm)
   Gamma-butyrobetaine [extraorganism] ⇌ Gamma-butyrobetaine [periplasm]

109. D-gluconate transport via diffusion (extracellular to periplasm)
   D-Gluconate [extraorganism] ⇌ D-Gluconate [periplasm]

110. D-glucarate transport via diffusion (extracellular to periplasm)
   D-Glucarate [extraorganism] ⇌ D-Glucarate [periplasm]

111. D-glucuronate 1-phosphate transport via diffusion (extracellular to periplasm)
   D-Glucuronate 1-phosphate [extraorganism] ⇌ D-Glucuronate 1-phosphate [periplasm]

112. D-glucuronat transport via diffusion (extracellular to periplasm)
   D-Glucuronate [extraorganism] ⇌ D-Glucuronate [periplasm]

113. L-glutamine transport via diffusion (extracellular to periplasm)
   gln-L [extraorganism] ⇌ gln-L [periplasm]

114. L-glutamate transport via diffusion (extracellular to periplasm)
   glu-L [extraorganism] ⇌ glu-L [periplasm]

115. Glyceraldehyde transport via diffusion (extracellular to periplasm)
   D-Glyceraldehyde [extraorganism] ⇌ D-Glyceraldehyde [periplasm]

116. Glycerol-2-phosphate transport via diffusion (extracellular to periplasm)
   Glycerol 2-phosphate [extraorganism] ⇌ Glycerol 2-phosphate [periplasm]

117. Glycerol-3-phosphate transport via diffusion (extracellular to periplasm)
   Glycerol 3-phosphate [extraorganism] ⇌ Glycerol 3-phosphate [periplasm]

118. D-glycerate transport via diffusion (extracellular to periplasm)
   (R)-Glycerate [extraorganism] ⇌ (R)-Glycerate [periplasm]

119. Glycolate transport via diffusion (extracellular to periplasm)
   Glycolate C2H3O3 [extraorganism] ⇌ Glycolate C2H3O3 [periplasm]

120. Glycerol transport via diffusion (extracellular to periplasm)
   Glycerol [extraorganism] ⇌ Glycerol [periplasm]

121. Glycine transport via diffusion (extracellular to periplasm)
   Glycine [extraorganism] ⇌ Glycine [periplasm]

122. GMP transport via diffusion (extracellular to periplasm)
   GMP C10H12N5O8P [extraorganism] ⇌ GMP C10H12N5O8P [periplasm]

123. Guanosine transport via diffusion (extracellular to periplasm)
   Guanosine [extraorganism] ⇌ Guanosine [periplasm]

124. Glutathione (ox) transport via diffusion (extracellular to periplasm)
   Oxidized glutathione [extraorganism] ⇌ Oxidized glutathione [periplasm]

125. Glutathione transport via diffusion (extracellular to periplasm)
   Reduced glutathione [extraorganism] ⇌ Reduced glutathione [periplasm]

126. GTP transport via diffusion (extracellular to periplasm)
   GTP C10H12N5O14P3 [extraorganism] ⇌ GTP C10H12N5O14P3 [periplasm]

127. Hydrogen peroxide transport via diffusion (external)
   Hydrogen peroxide [extraorganism] ⇌ Hydrogen peroxide [periplasm]

128. H2O transport via diffusion (extracellular to periplasm)
   H2O [extraorganism] ⇌ H2O [periplasm]

129. H2s transport via diffusion (extracellular to periplasm)
   Hydrogen sulfide [extraorganism] ⇌ Hydrogen sulfide [periplasm]

130. Hydrogen transport via diffusion (extracellular to periplasm)
   Hydrogen [extraorganism] ⇌ Hydrogen [periplasm]

131. 3-hydroxycinnamic acid transport via diffusion (extracellular to periplasm)
   3-hydroxycinnamic acid [extraorganism] ⇌ 3-hydroxycinnamic acid [periplasm]

132. Mercury (Hg+2) transport via diffusion (extracellular to periplasm)
   Mercury charged 2 Hg [extraorganism] ⇌ Mercury charged 2 Hg [periplasm]

133. L-histidine transport via diffusion (extracellular to periplasm)
   his-L [extraorganism] ⇌ his-L [periplasm]

134. L-homoserine transport via diffusion (extracellular to periplasm)
   hom-L [extraorganism] ⇌ hom-L [periplasm]

135. 3-(3-hydroxyphenyl)propionate transport via diffusion (extracellular to periplasm)
   3-(3-hydroxy-phenyl)propionate [extraorganism] ⇌ 3-(3-hydroxy-phenyl)propionate [periplasm]

136. Hexanoate transport via diffusion (extracellular to periplasm)
   Hexanoate (n-C6:0) [extraorganism] ⇌ Hexanoate (n-C6:0) [periplasm]

137. Hypoxanthine transport via diffusion (extracellular to periplasm)
   Hypoxanthine [extraorganism] ⇌ Hypoxanthine [periplasm]

138. Proton transport via diffusion (extracellular to periplasm)
   H+ [extraorganism] ⇌ H+ [periplasm]

139. L-idonate transport via diffusion (extracellular to periplasm)
   idon-L [extraorganism] ⇌ idon-L [periplasm]

140. IMP transport via diffusion (extracellular to periplasm)
   IMP C10H11N4O8P [extraorganism] ⇌ IMP C10H11N4O8P [periplasm]

141. Indole transport via diffusion (extracellular to periplasm)
   Indole [extraorganism] ⇌ Indole [periplasm]

142. Inositol transport via diffusion (extracellular to periplasm)
   Myo-Inositol [extraorganism] ⇌ Myo-Inositol [periplasm]

143. Isethionate transport via diffusion (extracellular to periplasm)
   Isethionic acid [extraorganism] ⇌ Isethionic acid [periplasm]

144. Potassium transport via diffusion (extracellular to periplasm)
   Potassium [extraorganism] ⇌ Potassium [periplasm]

145. Lactose transport via diffusion (extracellular to periplasm)
   Lactose C12H22O11 [extraorganism] ⇌ Lactose C12H22O11 [periplasm]

146. L-leucine transport via diffusion (extracellular to periplasm)
   leu-L [extraorganism] ⇌ leu-L [periplasm]

147. L-lysine transport via diffusion (extracellular to periplasm)
   lys-L [extraorganism] ⇌ lys-L [periplasm]

148. L-Lyxose transport via diffusion (extracellular to periplasm)
   lyx-L [extraorganism] ⇌ lyx-L [periplasm]

149. L-lactate transport via diffusion (extracellular to periplasm)
   lac-L [extraorganism] ⇌ lac-L [periplasm]

150. D-Malate transport via diffusion (extracellular to periplasm)
   mal-D [extraorganism] ⇌ mal-D [periplasm]

151. Malate transport via diffusion (extracellular to periplasm)
   mal-L [extraorganism] ⇌ mal-L [periplasm]

152. 2-O-alpha-mannosyl-D-glycerate transport via diffusion (extracellular to periplasm)
   2(alpha-D-Mannosyl)-D-glycerate [extraorganism] ⇌ 2(alpha-D-Mannosyl)-D-glycerate [periplasm]

153. D-mannose transport via diffusion (extracellular to periplasm)
   D-Mannose [extraorganism] ⇌ D-Mannose [periplasm]

154. D-methionine transport via diffusion (extracellular to periplasm)
   met-D [extraorganism] ⇌ met-D [periplasm]

155. L-methionine S-oxide diffusion (extracellular)
   metsox-S-L [extraorganism] ⇌ metsox-S-L [periplasm]

156. L-methionine R-oxide diffusion (extracellular)
   metsox-R-L [extraorganism] ⇌ metsox-R-L [periplasm]

157. L-methionine transport via diffusion (extracellular to periplasm)
   met-L [extraorganism] ⇌ met-L [periplasm]

158. Magnesium (Mg+2) transport via diffusion (extracellular to periplasm)
   Magnesium [extraorganism] ⇌ Magnesium [periplasm]

159. S-methyl-L-methionine transport via diffusion (extracellular to periplasm)
   S-Methyl-L-methionine [extraorganism] ⇌ S-Methyl-L-methionine [periplasm]

160. Mannitol transport via diffusion (extracellular to periplasm)
   D-Mannitol [extraorganism] ⇌ D-Mannitol [periplasm]

161. Manganese (Mn+2) transport via diffusion (extracellular to periplasm)
   Manganese [extraorganism] ⇌ Manganese [periplasm]

162. Molybdate transport via diffusion (extracellular to periplasm)
   Molybdate [extraorganism] ⇌ Molybdate [periplasm]

163. Nitrious oxide transport via diffusion (extracellular to periplasm)
   Nitrous oxide [extraorganism] ⇌ Nitrous oxide [periplasm]

164. Nicotinic acid transport via diffusion (extracellular to periplasm)
   Nicotinate [extraorganism] ⇌ Nicotinate [periplasm]

165. Sodium transport via diffusion (extracellular to periplasm)
   Sodium [extraorganism] ⇌ Sodium [periplasm]

166. Ammonia transport via diffusion (extracellular to periplasm)
   Ammonium [extraorganism] ⇌ Ammonium [periplasm]

167. Nickel transport via diffusion (extracellular to periplasm)
   Nickel [extraorganism] ⇌ Nickel [periplasm]

168. Nitrite transport via diffusion (extracellular to periplasm)
   Nitrite [extraorganism] ⇌ Nitrite [periplasm]

169. Nitrate transport via diffusion (extracellular to periplasm)
   Nitrate [extraorganism] ⇌ Nitrate [periplasm]

170. Nitric oxide transport via diffusion (extracellular to periplasm)
   Nitric oxide [extraorganism] ⇌ Nitric oxide [periplasm]

171. Superoxide anion transport via diffusion (extracellular to periplasm)
   Superoxide anion [extraorganism] ⇌ Superoxide anion [periplasm]

172. Oxygen transport via diffusion (extracellular to periplasm)
   O2 [extraorganism] ⇌ O2 [periplasm]

173. Octanoate transport via diffusion (extracellular to periplasm)
   Octanoate (n-C8:0) [extraorganism] ⇌ Octanoate (n-C8:0) [periplasm]

174. Ornithine transport via diffusion (extracellular to periplasm)
   Ornithine [extraorganism] ⇌ Ornithine [periplasm]

175. Orotate transport via diffusion (extracellular to periplasm)
   Orotate C5H3N2O4 [extraorganism] ⇌ Orotate C5H3N2O4 [periplasm]

176. Phenethylacetaldehyde transport via diffusion (extracellular to periplasm)
   Phenylacetaldehyde [extraorganism] ⇌ Phenylacetaldehyde [periplasm]

177. Phenethylamine transport via diffusion (extracellular to periplasm)
   Phenethylamine [extraorganism] ⇌ Phenethylamine [periplasm]

178. Phosphate transport via diffusion (extracellular to periplasm)
   Phosphate [extraorganism] ⇌ Phosphate [periplasm]

179. Pantothenate transport via diffusion (extracellular to periplasm)
   (R)-Pantothenate [extraorganism] ⇌ (R)-Pantothenate [periplasm]

180. Propanal transport via diffusion (extracellular to periplasm)
   Propanal [extraorganism] ⇌ Propanal [periplasm]

181. Propionate transport via diffusion
   Propionate (n-C3:0) [extraorganism] ⇌ Propionate (n-C3:0) [periplasm]

182. 3-phenylpropionate transport via diffusion (extracellular to periplasm)
   Phenylpropanoate [extraorganism] ⇌ Phenylpropanoate [periplasm]

183. Phosphonate transport via diffusion (extracellular to periplasm)
   Phosphonate [extraorganism] ⇌ Phosphonate [periplasm]

184. L-Prolinylglycine transport via diffusion (extracellular to periplasm)
   L-Prolinylglycine [extraorganism] ⇌ L-Prolinylglycine [periplasm]

185. L-proline transport via diffusion (extracellular to periplasm)
   pro-L [extraorganism] ⇌ pro-L [periplasm]

186. Psicoselysine transporter via diffusion (extracellular)
   Psicoselysine [extraorganism] ⇌ Psicoselysine [periplasm]

187. Phospho-L-serine transport via diffusion (extracellular to periplasm)
   pser-L [extraorganism] ⇌ pser-L [periplasm]

188. Pyruvate transport via diffusion (extracellular to periplasm)
   Pyruvate [extraorganism] ⇌ Pyruvate [periplasm]

189. Ribose 5-phosphate transport via diffusion (extracellular to periplasm)
   Alpha-D-Ribose 5-phosphate [extraorganism] ⇌ Alpha-D-Ribose 5-phosphate [periplasm]

190. Ribose transport via diffusion (extracellular to periplasm)
   rib-D [extraorganism] ⇌ rib-D [periplasm]

191. L-rhamnose transport via diffusion (extracellular to periplasm)
   L-Rhamnose [extraorganism] ⇌ L-Rhamnose [periplasm]

192. D-sorbitol transport via diffusion (extracellular to periplasm)
   sbt-D [extraorganism] ⇌ sbt-D [periplasm]

193. L-serine transport via diffusion (extracellular to periplasm)
   ser-L [extraorganism] ⇌ ser-L [periplasm]

194. Shikimate transport via diffusion (extracellular to periplasm)
   Shikimate [extraorganism] ⇌ Shikimate [periplasm]

195. SO2 transport via diffusion (extracellular to periplasm)
   Sulfur dioxide [extraorganism] ⇌ Sulfur dioxide [periplasm]

196. Sulfate transport via diffusion (extracellular to periplasm)
   Sulfate [extraorganism] ⇌ Sulfate [periplasm]

197. Spermidine transport via diffusion (extracellular to periplasm)
   Spermidine [extraorganism] ⇌ Spermidine [periplasm]

198. Succinate transport via diffusion (extracellular to periplasm)
   Succinate [extraorganism] ⇌ Succinate [periplasm]

199. Sucrose transport transport via diffusion (extracellular to periplasm)
   Sucrose C12H22O11 [extraorganism] ⇌ Sucrose C12H22O11 [periplasm]

200. Sulfoaceate transport via diffusion (extracellular to periplasm)
   Sulfoacetate [extraorganism] ⇌ Sulfoacetate [periplasm]

201. Tartrate transport via diffusion (extracellular to periplasm)
   tartr-L [extraorganism] ⇌ tartr-L [periplasm]

202. Taurine transport via diffusion (extracellular to periplasm)
   Taurine C2H7NO3S [extraorganism] ⇌ Taurine C2H7NO3S [periplasm]

203. Thiocyanate transport via diffusion (extracellular to periplasm)
   Thiocyanate [extraorganism] ⇌ Thiocyanate [periplasm]

204. Thymidine transport via diffusion (extracellular to periplasm)
   Thymidine C10H14N2O5 [extraorganism] ⇌ Thymidine C10H14N2O5 [periplasm]

205. Thiamine transport via diffusion (extracellular to periplasm)
   Thiamin [extraorganism] ⇌ Thiamin [periplasm]

206. Phospho-L-threonine transport via diffusion (extracellular to periplasm)
   L-Threonine O-3-phosphate [extraorganism] ⇌ L-Threonine O-3-phosphate [periplasm]

207. L-threonine transport via diffusion (extracellular to periplasm)
   thr-L [extraorganism] ⇌ thr-L [periplasm]

208. Thymine transport via diffusion (extracellular to periplasm)
   Thymine C5H6N2O2 [extraorganism] ⇌ Thymine C5H6N2O2 [periplasm]

209. Trimethylamine N-oxide transport via diffusion (extracellular to periplasm)
   Trimethylamine N-oxide [extraorganism] ⇌ Trimethylamine N-oxide [periplasm]

210. Trimethylamine transport via diffusion (extracellular to periplasm)
   Trimethylamine [extraorganism] ⇌ Trimethylamine [periplasm]

211. Trehalose transport via diffusion (extracellular to periplasm)
   Trehalose [extraorganism] ⇌ Trehalose [periplasm]

212. L-tryptophan transport via diffusion (extracellular to periplasm)
   trp-L [extraorganism] ⇌ trp-L [periplasm]

213. Thiosulfate transport via diffusion (extracellular to periplasm)
   Thiosulfate [extraorganism] ⇌ Thiosulfate [periplasm]

214. Tungstate transport via diffusion (extracellular to periplasm)
   Tungstate [extraorganism] ⇌ Tungstate [periplasm]

215. Tyramine transport via diffusion (extracellular to periplasm)
   Tyramine [extraorganism] ⇌ Tyramine [periplasm]

216. Phopho-L-tyrosine transport via diffusion (extracellular to periplasm)
   Phosphotyrosine [extraorganism] ⇌ Phosphotyrosine [periplasm]

217. L-tyrosine transport via diffusion (extracellular to periplasm)
   tyr-L [extraorganism] ⇌ tyr-L [periplasm]

218. UDP-N-acetyl-D-glucosamine transport via diffusion (extracellular to periplasm)
   UDP-N-acetyl-D-glucosamine [extraorganism] ⇌ UDP-N-acetyl-D-glucosamine [periplasm]

219. UDP-N-acetyl-D-galactosamine transport via diffusion (extracellular to periplasm)
   UDP-N-acetyl-D-galactosamine [extraorganism] ⇌ UDP-N-acetyl-D-galactosamine [periplasm]

220. UDPgalactose transport via diffusion (extracellular to periplasm)
   UDPgalactose [extraorganism] ⇌ UDPgalactose [periplasm]

221. UDP-D-glucuronate transport via diffusion (extracellular to periplasm)
   UDP-D-glucuronate [extraorganism] ⇌ UDP-D-glucuronate [periplasm]

222. UDPglucose transport via diffusion (extracellular to periplasm)
   UDPglucose [extraorganism] ⇌ UDPglucose [periplasm]

223. UMP transport via diffusion (extracellular to periplasm)
   UMP C9H11N2O9P [extraorganism] ⇌ UMP C9H11N2O9P [periplasm]

224. Uracil transport via diffusion (extracellular to periplasm)
   Uracil [extraorganism] ⇌ Uracil [periplasm]

225. Urea transport via diffusion (extracellular to periplasm)
   Urea CH4N2O [extraorganism] ⇌ Urea CH4N2O [periplasm]

226. L-valine transport via diffusion (extracellular to periplasm)
   val-L [extraorganism] ⇌ val-L [periplasm]

227. Xanthine transport via diffusion (extracellular to periplasm)
   Xanthine [extraorganism] ⇌ Xanthine [periplasm]

228. XMP transport via diffusion (extracellular to periplasm)
   Xanthosine 5'-phosphate [extraorganism] ⇌ Xanthosine 5'-phosphate [periplasm]

229. Xanthosine transport via diffusion (extracellular to periplasm)
   Xanthosine [extraorganism] ⇌ Xanthosine [periplasm]

230. L-xylulose transport via diffusion (extracellular to periplasm)
   xylu-L [extraorganism] ⇌ xylu-L [periplasm]

231. D-xylose transport via diffusion (extracellular to periplasm)
   xyl-D [extraorganism] ⇌ xyl-D [periplasm]

232. Zinc (Zn+2) transport via diffusion (extracellular to periplasm)
   Zinc [extraorganism] ⇌ Zinc [periplasm]

Subsystem: Transport, Outer Membrane Porin